AGORA2 Enterococcus faecium HM1074: Alanine and aspartate metabolism
Organism: Enterococcus faecium HM1074
6 reactions and 8 genes.

1. Alanine Racemase (ALAR), EC 5.1.1.1
   L-alanine <-> D-alanine  (cytosol)
   Genes: 1157448.3.221.peg
   Rhea 20252; KEGG R00401; MetaNetX MNXR95693

2. D-alanine--D-alanine ligase (EC 6.3.2.4) (ALAALA)
   2 D-alanine + ATP -> ADP + D-Alanyl-D-alanine + H+ + phosphate  (cytosol)
   MetaNetX MNXR614

3. Argininosuccinate Lyase (ARGSL), EC 4.3.2.1
   N(omega)-(L-Arginino)succinate <-> L-arginine + Fumarate  (cytosol)
   Genes: 1157448.3.1011_25.peg
   Rhea 24023; KEGG R01086; MetaNetX MNXR95948

4. Asparagine Synthase (Glutamine-Hydrolysing) (ASNS1), EC 6.3.5.4
   L-aspartate + ATP + L-glutamine + H2O -> AMP + L-asparagine + L-glutamate + H+ + Diphosphate  (cytosol)
   Genes: 1157448.3.1330_11.peg
   Rhea 12231; KEGG R00578; MetaNetX MNXR96059

5. L-Asparagine Amidohydrolase / Cyanoamino Acid Metabolism / Nitrogen Metabolism Ec:3.5.1.1 Ec:3.5.1.38 (r0127)
   L-asparagine + H2O -> L-aspartate + Ammonium  (cytosol)
   Genes: 1157448.3.2406_15.peg
   MetaNetX MNXR81754

6. Aspartate Transaminase (ASPTA), EC 2.6.1.1
   2-Oxoglutarate + L-aspartate <-> L-glutamate + Oxaloacetate  (cytosol)
   Genes: 1157448.3.1409.peg or 1157448.3.1556.peg or 1157448.3.2081.peg or 1157448.3.646.peg
   Rhea 21827; KEGG R00355; MetaNetX MNXR96079